# Cardiolipin Biosynthesis CL(15:0/a-17:0/a-21:0/a-25:0) (SMP0300750, PW306393)

Organism: Mus musculus
Category: Metabolite Pathway / Metabolic
Propagated by homology from PW224422

## Reactions among these elements
1. Dihydroxyacetone phosphate + NADH => Glycerol 3-phosphate + NAD; enzyme: Glycerol-3-phosphate dehydrogenase [NAD(+)], cytoplasmic (Gpd1)
2. CDP-DG(15:0/15:0) + Glycerol 3-phosphate => PGP(15:0/15:0) + Cytidine monophosphate; enzyme: CDP-diacylglycerol--glycerol-3-phosphate 3-phosphatidyltransferase, mitochondrial

## Proteins
Glycerol-3-phosphate dehydrogenase [NAD(+)], cytoplasmic (Gpd1, P13707); Glycerol-3-phosphate dehydrogenase [NAD(+)], cytoplasmic (Gpd1, Q5DTS5); 1-Acyl-sn-glycerol-3-phosphate acyltransferase epsilon (Agpat5, Q9D1E8); 1-acyl-sn-glycerol-3-phosphate acyltransferase epsilon (Agpat5, Q8CGN6); Phosphatidate cytidylyltransferase 2 (Cds2, Q99L43); Phosphatidate cytidylyltransferase 2 (Cds2, Q6NSU1); CDP-diacylglycerol--glycerol-3-phosphate 3-phosphatidyltransferase, mitochondrial (Pgs1, Q8BHF7); CDP-diacylglycerol--glycerol-3-phosphate 3-phosphatidyltransferase, mitochondrial (Pgs1, Q8R4R7); Phosphatidylglycerophosphatase and protein-tyrosine phosphatase 1 (Ptpmt1, Q66GT5); Phosphatidylglycerophosphatase and protein-tyrosine phosphatase 1 (Ptpmt1, Q9D622); Glycerol-3-phosphate acyltransferase; Cardiolipin synthase

## Genes in the diagram
Gpam, Crls1

## Metabolites
CDP-DG(15:0/15:0); Coenzyme A; Cytidine monophosphate; Cytidine triphosphate; Dihydroxyacetone phosphate; Glycerol 3-phosphate; Hydrogen Ion; LysoPA(15:0/0:0); NAD; NADH; Oleoyl-CoA; PA(15:0/15:0); PG(16:0/16:0); PGP(15:0/15:0); Phosphate; Pyrophosphate; Tetradecanoyl-CoA ; Water

## Summary
Cardiolipin (CL) is an important component of the inner mitochondrial membrane where it constitutes about 20% of the total lipid composition. It is essential for the optimal function of numerous enzymes that are involved in mitochondrial energy metabolism (Wikipedia). Cardiolipin biosynthesis occurs mainly in the mitochondria, but there also exists an alternative synthesis route for CDP-diacylglycerol that takes place in the endoplasmic reticulum. This second route may supplement this pathway. All membrane-localized enzymes are coloured dark green in the image. First, dihydroxyacetone phosphate (or glycerone phosphate) from glycolysis is used by the cytosolic enzyme glycerol-3-phosphate dehydrogenase [NAD(+)] to synthesize sn-glycerol 3-phosphate. Second, the mitochondrial outer membrane enzyme glycerol-3-phosphate acyltransferase esterifies an acyl-group to the sn-1 position of sn-glycerol 3-phosphate to form 1-acyl-sn-glycerol 3-phosphate (lysophosphatidic acid or LPA). Third, the enzyme 1-acyl-sn-glycerol-3-phosphate acyltransferase converts LPA into phosphatidic acid (PA or 1,2-diacyl-sn-glycerol 3-phosphate) by esterifying an acyl-group to the sn-2 position of the glycerol backbone. PA is then transferred to the inner mitochondrial membrane to continue cardiolipin synthesis. Fourth, magnesium-dependent phosphatidate cytidylyltransferase catalyzes the conversion of PA into CDP-diacylglycerol. Fifth, CDP-diacylglycerol--glycerol-3-phosphate 3-phosphatidyltransferase synthesizes phosphatidylglycerophosphate (PGP). Sixth, phosphatidylglycerophosphatase and protein-tyrosine phosphatase dephosphorylates PGP to form phosphatidylglycerol (PG). Last, cardiolipin synthase catalyzes the synthesis of cardiolipin by transferring a phosphatidyl group from a second CDP-diacylglycerol to PG. It requires a divalent metal cation cofactor.

## References
PMID 3027100, PMID 3755721, PMID 3015943, PMID 1721057, PMID 16682971, PMID 16141072